Generated by homology with MetaCyc database (JunGeng/Microbiota-D3): sucrose biosynthesis I (from photosynthesis)
Organism: an organism or community that the file does not name
4 reactions and 4 genes.

1. fructose-bisphosphate aldolase;fructose-1,6-bisphosphate aldolase;D-fructose-1,6-bisphosphate D-glyceraldehyde-3-phosphate-lyase (glycerone-phosphate-forming);fructose bisphosphate aldolase;D-fructose 1,6-bisphosphate aldolase (F16ALDOLASE-RXN), EC 4.1.2.13
   beta-D-fructose 1,6-bisphosphate ⇌ glycerone phosphate + D-glyceraldehyde 3-phosphate  (system)
   Genes: WP_005354848.1

2. glyceraldehyde-3-phosphate dehydrogenase;NAD-dependent glyceraldehyde-3-phosphate dehydrogenase;NAD+-dependent glyceraldehyde-3-phosphate dehydrogenase;glyceraldehyde 3-phosphate dehydrogenase (GAPOXNPHOSPHN-RXN), EC 1.2.1.12
   D-glyceraldehyde 3-phosphate + NAD+ + phosphate ⇌ 3-phospho-D-glyceroyl-phosphate + NADH + H+  (system)
   Genes: WP_005354788.1

3. phosphoglycerate kinase;3-phosphoglycerate kinase (PHOSGLYPHOS-RXN), EC 2.7.2.3
   ATP + 3-phospho-D-glycerate ⇌ ADP + 3-phospho-D-glyceroyl-phosphate  (system)
   Genes: WP_005357440.1

4. phosphohexose isomerase;phosphoglucose isomerase;glucose-6-phosphate isomerase;Glucose-6-phosphate isomerase;glucose 6-phosphate isomerase (PGLUCISOM-RXN), EC 5.3.1.9
   D-glucose-6-phosphate ⇌ beta-D-fructofuranose 6-phosphate  (system)
   Genes: WP_005353800.1